# Metabolic pathways - Mesorhizobium ciceri CC1192 (part 10 of 10)
KEGG pathway mcic01100
Organism: Mesorhizobium ciceri CC1192 (Prokaryotes > Bacteria > Alphaproteobacteria > Mesorhizobium)
Derived from the reference map by orthology, which does not show that the pathway is active here.

Further reactions:
- 2-Deoxy-D-ribose 5-phosphate <=> D-Glyceraldehyde 3-phosphate. 2-Deoxy-D-ribose 5-phosphate <=> D-Glyceraldehyde 3-phosphate + Acetaldehyde (R01066, EC 4.1.2.4). Catalysed by deoxyribose-phosphate aldolase: A4R28_24905.
- 2-Deoxy-D-ribose 5-phosphate <=> Deoxyribose. 2-Deoxy-D-ribose 5-phosphate + ADP <=> Deoxyribose + ATP (R02750, EC 2.7.1.15). Catalysed by ribokinase: A4R28_05015, A4R28_17900, A4R28_19895.
- 3-Oxoacyl-[acyl-carrier protein] <=> (3R)-3-Hydroxyacyl-[acyl-carrier protein]. (3R)-3-Hydroxyacyl-[acyl-carrier protein] + NADP+ <=> 3-Oxoacyl-[acyl-carrier protein] + NADPH + H+ (R02767, EC 1.1.1.100). Catalysed by 3-oxoacyl-[acyl-carrier protein] reductase: fabG, A4R28_03315, A4R28_05035, A4R28_06480, A4R28_07475, A4R28_13465, A4R28_16200, A4R28_25165.
- (3R)-3-Hydroxyacyl-[acyl-carrier protein] <=> trans-2,3-Dehydroacyl-[acyl-carrier protein]. (3R)-3-Hydroxyacyl-[acyl-carrier protein] <=> trans-2,3-Dehydroacyl-[acyl-carrier protein] + H2O (R10208, EC 4.2.1.59). Catalysed by 3-hydroxyacyl-[acyl-carrier protein] dehydratase / trans-2-decenoyl-[acyl-carrier protein] isomerase: A4R28_28340; 3-hydroxyacyl-[acyl-carrier-protein] dehydratase: A4R28_07160.
- UDP-N-acetylmuramoyl-L-alanine <=> UDP-N-acetylmuramoyl-L-alanyl-D-glutamate. ATP + UDP-N-acetylmuramoyl-L-alanine + D-Glutamate <=> ADP + Orthophosphate + UDP-N-acetylmuramoyl-L-alanyl-D-glutamate (R02783, EC 6.3.2.9). Catalysed by UDP-N-acetylmuramoylalanine--D-glutamate ligase: murD (A4R28_11030).
- UDP-N-acetylmuramoyl-L-alanyl-gamma-D-glutamyl-L-lysine <=> UDPMurNAc(oyl-L-Ala-D-gamma-Glu-L-Lys-D-Ala-D-Ala). ATP + UDP-N-acetylmuramoyl-L-alanyl-gamma-D-glutamyl-L-lysine + D-Alanyl-D-alanine <=> ADP + Orthophosphate + UDPMurNAc(oyl-L-Ala-D-gamma-Glu-L-Lys-D-Ala-D-Ala) (R04573, EC 6.3.2.10). Catalysed by UDP-N-acetylmuramoyl-tripeptide--D-alanyl-D-alanine ligase: A4R28_11040.
- UDPMurNAc(oyl-L-Ala-D-gamma-Glu-L-Lys-D-Ala-D-Ala) <=> MurAc(oyl-L-Ala-D-gamma-Glu-L-Lys-D-Ala-D-Ala)-diphospho-undecaprenol. UDPMurNAc(oyl-L-Ala-D-gamma-Glu-L-Lys-D-Ala-D-Ala) + di-trans,poly-cis-Undecaprenyl phosphate <=> UMP + MurAc(oyl-L-Ala-D-gamma-Glu-L-Lys-D-Ala-D-Ala)-diphospho-undecaprenol (R05629, EC 2.7.8.13). Catalysed by phospho-N-acetylmuramoyl-pentapeptide-transferase: mraY.
- MurAc(oyl-L-Ala-D-gamma-Glu-L-Lys-D-Ala-D-Ala)-diphospho-undecaprenol <=> Undecaprenyl-diphospho-N-acetylmuramoyl-(N-acetylglucosamine)-L-alanyl-gamma-D-glutamyl-L-lysyl-D-alanyl-D-alanine. MurAc(oyl-L-Ala-D-gamma-Glu-L-Lys-D-Ala-D-Ala)-diphospho-undecaprenol + UDP-N-acetyl-alpha-D-glucosamine <=> Undecaprenyl-diphospho-N-acetylmuramoyl-(N-acetylglucosamine)-L-alanyl-gamma-D-glutamyl-L-lysyl-D-alanyl-D-alanine + UDP (R05662, EC 2.4.1.227). Catalysed by UDP-N-acetylglucosamine--N-acetylmuramyl-(pentapeptide) pyrophosphoryl-undecaprenol N-acetylglucosamine transferase: A4R28_11020.
- XTP <=> Xanthosine 5'-phosphate. XTP + H2O <=> Xanthosine 5'-phosphate + Diphosphate (R02720, EC 3.6.1.66). Catalysed by XTP/dITP diphosphohydrolase: A4R28_24570.
- 5-Hydroxyindoleacetaldehyde <=> Serotonin. Serotonin + H2O + Oxygen <=> 5-Hydroxyindoleacetaldehyde + Ammonia + Hydrogen peroxide (R02908, EC 1.4.3.4). Catalysed by monoamine oxidase: A4R28_19455, A4R28_23670.
- Pantetheine <=> Pantetheine 4'-phosphate. ATP + Pantetheine <=> ADP + Pantetheine 4'-phosphate (R02971, EC 2.7.1.33). Catalysed by type I pantothenate kinase: A4R28_26005.
- UDP-N-acetylmuramoyl-L-alanine <=> UDP-N-acetylmuramate. ATP + UDP-N-acetylmuramate + L-Alanine <=> ADP + Orthophosphate + UDP-N-acetylmuramoyl-L-alanine (R03193, EC 6.3.2.8). Catalysed by UDP-N-acetylmuramate--alanine ligase: murC (A4R28_11015).
- 4-Trimethylammoniobutanal <=> 4-Trimethylammoniobutanoate. 4-Trimethylammoniobutanal + NAD+ + H2O <=> 4-Trimethylammoniobutanoate + NADH + H+ (R03283, EC 1.2.1.3). Catalysed by aldehyde dehydrogenase (NAD+): A4R28_00140, A4R28_13975, A4R28_24900, A4R28_30780.
- 3-Hydroxyphenylacetate <=> 3,4-Dihydroxyphenylacetate. 3-Hydroxyphenylacetate + Oxygen + NADH + H+ <=> 3,4-Dihydroxyphenylacetate + NAD+ + H2O (R03299, EC 1.14.14.9). Catalysed by 4-hydroxyphenylacetate 3-monooxygenase: A4R28_25035.
- 2-Carboxy-2,5-dihydro-5-oxofuran-2-acetate <=> 3-Carboxy-cis,cis-muconate (R03307, EC 5.5.1.2). Catalysed by 3-carboxy-cis,cis-muconate cycloisomerase: A4R28_01050.
- 3-Carboxy-cis,cis-muconate <=> 3,4-Dihydroxybenzoate. 3,4-Dihydroxybenzoate + Oxygen <=> 3-Carboxy-cis,cis-muconate (R01631, EC 1.13.11.3). Catalysed by protocatechuate 3,4-dioxygenase, alpha subunit: A4R28_01045; protocatechuate 3,4-dioxygenase, beta subunit: A4R28_01040.
- 2-Carboxy-2,5-dihydro-5-oxofuran-2-acetate <=> 2-Oxo-2,3-dihydrofuran-5-acetate. 2-Carboxy-2,5-dihydro-5-oxofuran-2-acetate <=> 2-Oxo-2,3-dihydrofuran-5-acetate + CO2 (R03470, EC 4.1.1.44). Catalysed by 4-carboxymuconolactone decarboxylase: A4R28_01035, A4R28_30725, A4R28_31930.
- 2',3'-Cyclic AMP <=> 3'-AMP. 2',3'-Cyclic AMP + H2O <=> 3'-AMP (R03537, EC 3.1.4.16). Catalysed by 2',3'-cyclic-nucleotide 2'-phosphodiesterase / 3'-nucleotidase: cpdB (A4R28_08180); 2',3'-cyclic-nucleotide 2'-phosphodiesterase: A4R28_20405.
- 3'-AMP <=> Adenosine. 3'-AMP + H2O <=> Adenosine + Orthophosphate (R01562, EC 3.1.3.6). Catalysed by 2',3'-cyclic-nucleotide 2'-phosphodiesterase / 3'-nucleotidase: cpdB; 5'/3'-nucleotidase: A4R28_09095, A4R28_19335.
- 2',3'-Cyclic UMP <=> 3'-UMP. 2',3'-Cyclic UMP + H2O <=> 3'-UMP (R03538, EC 3.1.4.16). Catalysed by 2',3'-cyclic-nucleotide 2'-phosphodiesterase / 3'-nucleotidase: cpdB; 2',3'-cyclic-nucleotide 2'-phosphodiesterase: A4R28_20405.
- 3'-UMP <=> Uridine. 3'-UMP + H2O <=> Uridine + Orthophosphate (R01877, EC 3.1.3.6). Catalysed by 2',3'-cyclic-nucleotide 2'-phosphodiesterase / 3'-nucleotidase: cpdB; 5'/3'-nucleotidase: A4R28_09095, A4R28_19335.
- Carbamate <=> Carbamoyl phosphate. ATP + Carbamate <=> ADP + Carbamoyl phosphate (R01395, EC 6.3.5.5). Catalysed by carbamoyl-phosphate synthase large subunit: A4R28_15295; carbamoyl-phosphate synthase small subunit: A4R28_15215.
- L-Selenocysteine <=> L-Alanine + Hydrogen selenide. L-Selenocysteine + Reduced acceptor <=> Hydrogen selenide + L-Alanine + Acceptor (R03599, EC 4.4.1.16). Catalysed by cysteine desulfurase / selenocysteine lyase: A4R28_05135.
- Aminoacetone <=> Methylglyoxal. Aminoacetone + H2O + Oxygen <=> Methylglyoxal + Ammonia + Hydrogen peroxide (R02529, EC 1.4.3.4). Catalysed by monoamine oxidase: A4R28_19455, A4R28_23670.
- Phylloquinone <=> Phylloquinol. Phylloquinone + NADH + H+ <=> Phylloquinol + NAD+ (R03816, EC 1.6.5.2). Catalysed by NAD(P)H dehydrogenase (quinone): A4R28_10105; NAD(P)H dehydrogenase (quinone): A4R28_10495.
- Glutaminyl-tRNA <=> L-Glutamyl-tRNA(Gln). Glutaminyl-tRNA + L-Glutamate + Orthophosphate + ADP <=> L-Glutamyl-tRNA(Gln) + L-Glutamine + ATP + H2O (R03905, EC 6.3.5.7). Catalysed by aspartyl-tRNA(Asn)/glutamyl-tRNA(Gln) amidotransferase subunit A: gatA (A4R28_07000), A4R28_18375, A4R28_21595; aspartyl-tRNA(Asn)/glutamyl-tRNA(Gln) amidotransferase subunit B: gatB (A4R28_08880); aspartyl-tRNA(Asn)/glutamyl-tRNA(Gln) amidotransferase subunit C: A4R28_06990.
- 2',3'-Cyclic CMP <=> 3'-CMP. 2',3'-Cyclic CMP + H2O <=> 3'-CMP (R03929, EC 3.1.4.16). Catalysed by 2',3'-cyclic-nucleotide 2'-phosphodiesterase / 3'-nucleotidase: cpdB; 2',3'-cyclic-nucleotide 2'-phosphodiesterase: A4R28_20405.
- 3'-CMP <=> Cytidine. 3'-CMP + H2O <=> Cytidine + Orthophosphate (R02370, EC 3.1.3.6). Catalysed by 2',3'-cyclic-nucleotide 2'-phosphodiesterase / 3'-nucleotidase: cpdB; 5'/3'-nucleotidase: A4R28_09095, A4R28_19335.
- 2-Hydroxyglutarate <=> 2-Hydroxyglutaryl-CoA. Acetyl-CoA + 2-Hydroxyglutarate <=> Acetate + 2-Hydroxyglutaryl-CoA (R04000, EC 2.8.3.12). Catalysed by glutaconate CoA-transferase, subunit A: A4R28_22955; glutaconate CoA-transferase, subunit B: A4R28_22950.
- 3-Hydroxyisovaleryl-CoA <=> 3-Methylcrotonyl-CoA. 3-Hydroxyisovaleryl-CoA <=> 3-Methylcrotonyl-CoA + H2O (R04137, EC 4.2.1.17). Catalysed by enoyl-CoA hydratase: A4R28_28395; 3-hydroxyacyl-CoA dehydrogenase / enoyl-CoA hydratase / 3-hydroxybutyryl-CoA epimerase: A4R28_28580.
- 2-Aminoethylphosphonate <=> Phosphonoacetaldehyde. 2-Aminoethylphosphonate + Pyruvate <=> Phosphonoacetaldehyde + L-Alanine (R04152, EC 2.6.1.37). Catalysed by 2-aminoethylphosphonate-pyruvate transaminase: A4R28_00650.
- alpha-D-Galactosyl-(1->4)-beta-D-galactosyl-(1->4)-beta-D-glucosyl-(1<->1)-ceramide <=> Lactosylceramide. alpha-D-Galactosyl-(1->4)-beta-D-galactosyl-(1->4)-beta-D-glucosyl-(1<->1)-ceramide + H2O <=> D-Galactose + Lactosylceramide (R03618, EC 3.2.1.22). Catalysed by alpha-galactosidase: A4R28_28970, A4R28_28995.
- (2S,3S)-3-Hydroxy-2-methylbutanoyl-CoA <=> 2-Methylacetoacetyl-CoA. (2S,3S)-3-Hydroxy-2-methylbutanoyl-CoA + NAD+ <=> 2-Methylacetoacetyl-CoA + NADH + H+ (R04203, EC 1.1.1.35). Catalysed by 3-hydroxyacyl-CoA dehydrogenase / enoyl-CoA hydratase / 3-hydroxybutyryl-CoA epimerase: A4R28_28580.
- (2S,3S)-3-Hydroxy-2-methylbutanoyl-CoA <=> 2-Methylbut-2-enoyl-CoA. (2S,3S)-3-Hydroxy-2-methylbutanoyl-CoA <=> 2-Methylbut-2-enoyl-CoA + H2O (R04204, EC 4.2.1.17). Catalysed by enoyl-CoA hydratase: A4R28_28395; 3-hydroxyacyl-CoA dehydrogenase / enoyl-CoA hydratase / 3-hydroxybutyryl-CoA epimerase: A4R28_28580.
- 2-Methylbut-2-enoyl-CoA <=> (S)-2-Methylbutanoyl-CoA. (S)-2-Methylbutanoyl-CoA + Acceptor <=> 2-Methylbut-2-enoyl-CoA + Reduced acceptor (R03172, EC 1.3.8.7). Catalysed by acyl-CoA dehydrogenase: A4R28_17530, A4R28_26240, A4R28_27845.
- Phenylpropanoate <=> cis-3-(Carboxy-ethyl)-3,5-cyclo-hexadiene-1,2-diol. Phenylpropanoate + Oxygen + NADH + H+ <=> cis-3-(Carboxy-ethyl)-3,5-cyclo-hexadiene-1,2-diol + NAD+ (R06782, EC 1.14.12.19). Catalysed by 3-phenylpropionate/trans-cinnamate dioxygenase ferredoxin reductase component: A4R28_25930, A4R28_28180; 3-phenylpropionate/trans-cinnamate dioxygenase ferredoxin component: A4R28_12560, A4R28_25925.
- 5-Hydroxyindoleacetaldehyde <=> 5-Hydroxyindoleacetate. 5-Hydroxyindoleacetaldehyde + NAD+ + H2O <=> 5-Hydroxyindoleacetate + H+ + NADH (R04903, EC 1.2.1.3). Catalysed by aldehyde dehydrogenase (NAD+): A4R28_00140, A4R28_13975, A4R28_24900, A4R28_30780.
- 5-Hydroxykynurenamine <=> 4,6-Dihydroxyquinoline. 5-Hydroxykynurenamine + H2O + Oxygen <=> 4,6-Dihydroxyquinoline + Ammonia + Hydrogen peroxide + H2O (R04908, EC 1.4.3.4). Catalysed by monoamine oxidase: A4R28_19455, A4R28_23670.
- 5-Hydroxykynurenamine <=> 5-Hydroxykynurenine. 5-Hydroxykynurenamine + CO2 <=> 5-Hydroxykynurenine (R04909, EC 4.1.1.28). Catalysed by aromatic-L-amino-acid/L-tryptophan decarboxylase: A4R28_04945, A4R28_06845, A4R28_24685.
- Se-Methyl-L-selenocysteine <=> Methaneselenol. Se-Methyl-L-selenocysteine + H2O <=> Pyruvate + Ammonia + Methaneselenol (R09366, EC 4.4.1.1). Catalysed by cystathionine gamma-lyase: A4R28_11950, A4R28_24200.
- L-Selenocystathionine <=> Selenohomocysteine. L-Selenocystathionine + H2O <=> Selenohomocysteine + Ammonia + Pyruvate (R04941, EC 4.4.1.13). Catalysed by cysteine-S-conjugate beta-lyase: A4R28_03765.
- Selenohomocysteine <=> L-Selenomethionine. Selenohomocysteine + 5-Methyltetrahydropteroyltri-L-glutamate <=> L-Selenomethionine + Tetrahydropteroyltri-L-glutamate (R09365, EC 2.1.1.13). Catalysed by 5-methyltetrahydrofolate--homocysteine methyltransferase: A4R28_09795, A4R28_09915, A4R28_29115.
- L-Selenomethionine <=> Methaneselenol. L-Selenomethionine + H2O <=> Methaneselenol + Ammonia + 2-Oxobutanoate (R04770, EC 4.4.1.1, 4.4.1.11). Catalysed by cystathionine gamma-lyase: A4R28_11950, A4R28_24200; methionine-gamma-lyase: A4R28_12110.
- L-Selenomethionine <=> Selenomethionyl-tRNA(Met). ATP + L-Selenomethionine + tRNA(Met) <=> AMP + Diphosphate + Selenomethionyl-tRNA(Met) (R04773, EC 6.1.1.10). Catalysed by methionyl-tRNA synthetase: A4R28_07680.
- 2',3'-Cyclic GMP <=> Guanosine 3'-phosphate. 2',3'-Cyclic GMP + H2O <=> Guanosine 3'-phosphate (R05135, EC 3.1.4.16). Catalysed by 2',3'-cyclic-nucleotide 2'-phosphodiesterase / 3'-nucleotidase: cpdB; 2',3'-cyclic-nucleotide 2'-phosphodiesterase: A4R28_20405.
- Guanosine 3'-phosphate <=> Guanosine. Guanosine 3'-phosphate + H2O <=> Guanosine + Orthophosphate (R02148, EC 3.1.3.6). Catalysed by 2',3'-cyclic-nucleotide 2'-phosphodiesterase / 3'-nucleotidase: cpdB; 5'/3'-nucleotidase: A4R28_09095, A4R28_19335.
- trans-3-Chloroacrylic acid <=> trans-3-Chloroallyl aldehyde. trans-3-Chloroallyl aldehyde + H2O <=> trans-3-Chloroacrylic acid + 2 H+ (R05237, EC 1.2.1.3). Catalysed by aldehyde dehydrogenase (NAD+): A4R28_00140, A4R28_13975, A4R28_24900, A4R28_30780.
- trans-3-Chloroallyl aldehyde <=> trans-3-Chloro-2-propene-1-ol. trans-3-Chloro-2-propene-1-ol + NAD+ <=> trans-3-Chloroallyl aldehyde + NADH + H+ (R05233, EC 1.1.1.1). Catalysed by alcohol dehydrogenase: A4R28_09470; S-(hydroxymethyl)glutathione dehydrogenase / alcohol dehydrogenase: A4R28_06210, A4R28_16375.
- trans-3-Chloro-2-propene-1-ol <=> trans-1,3-Dichloropropene. trans-1,3-Dichloropropene + H2O <=> trans-3-Chloro-2-propene-1-ol + Hydrochloric acid (R05367, EC 3.8.1.5). Catalysed by haloalkane dehalogenase: A4R28_27545.
- cis-3-Chloroacrylic acid <=> cis-3-Chloroallyl aldehyde. cis-3-Chloroallyl aldehyde + H2O <=> cis-3-Chloroacrylic acid + 2 H+ (R05238, EC 1.2.1.3). Catalysed by aldehyde dehydrogenase (NAD+): A4R28_00140, A4R28_13975, A4R28_24900, A4R28_30780.
- cis-3-Chloroallyl aldehyde <=> cis-3-Chloro-2-propene-1-ol. cis-3-Chloro-2-propene-1-ol + NAD+ <=> cis-3-Chloroallyl aldehyde + NADH + H+ (R05234, EC 1.1.1.1). Catalysed by alcohol dehydrogenase: A4R28_09470; S-(hydroxymethyl)glutathione dehydrogenase / alcohol dehydrogenase: A4R28_06210, A4R28_16375.
- cis-3-Chloro-2-propene-1-ol <=> cis-1,3-Dichloropropene. cis-1,3-Dichloropropene + H2O <=> cis-3-Chloro-2-propene-1-ol + Hydrochloric acid (R05368, EC 3.8.1.5). Catalysed by haloalkane dehalogenase: A4R28_27545.
- Chloroacetic acid <=> Chloroacetaldehyde. Chloroacetaldehyde + NAD+ + H2O <=> Chloroacetic acid + NADH + H+ (R05286, EC 1.2.1.3). Catalysed by aldehyde dehydrogenase (NAD+): A4R28_00140, A4R28_13975, A4R28_24900, A4R28_30780.
- 2-Chloroethanol <=> 1,2-Dichloroethane. 1,2-Dichloroethane + H2O <=> 2-Chloroethanol + Hydrochloric acid (R05284, EC 3.8.1.5). Catalysed by haloalkane dehalogenase: A4R28_27545.
- Chloroacetic acid <=> Glycolate. Chloroacetic acid + H2O <=> Glycolate + Hydrochloric acid (R05287, EC 3.8.1.2, 3.8.1.3). Catalysed by 2-haloacid dehalogenase: A4R28_02060, A4R28_02530; haloacetate dehalogenase: A4R28_12870.
- 2-Chloromaleylacetate <=> 2-Maleylacetate. 2-Chloromaleylacetate + NADH <=> 2-Maleylacetate + NAD+ + Cl- (R05355, EC 1.3.1.32). Catalysed by maleylacetate reductase: A4R28_00370.
- cis-2-Chloro-4-carboxymethylenebut-2-en-1,4-olide <=> 2-Chloromaleylacetate. cis-2-Chloro-4-carboxymethylenebut-2-en-1,4-olide + H2O <=> 2-Chloromaleylacetate (R05511, EC 3.1.1.45). Catalysed by carboxymethylenebutenolidase: A4R28_09850, A4R28_10805.
- 4-Chlorophenol <=> 4-Chlorocatechol. 4-Chlorophenol + Oxygen + NADPH + H+ <=> 4-Chlorocatechol + NADP+ + H2O (R05441, EC 1.14.13.20). Catalysed by 2,4-dichlorophenol 6-monooxygenase: A4R28_00400.
- 4-Chlorocatechol <=> 5-Chloro-2-hydroxymuconic semialdehyde. 4-Chlorocatechol + Oxygen <=> 5-Chloro-2-hydroxymuconic semialdehyde (R05406, EC 1.13.11.2). Catalysed by catechol 2,3-dioxygenase: A4R28_05325.
- Biuret <=> Urea-1-carboxylate. Biuret + H2O <=> Urea-1-carboxylate + Ammonia (R05563, EC 3.5.1.84). Catalysed by biuret amidohydrolase: A4R28_22910.
- Cobalt-precorrin 3 <=> Cobalt-precorrin 4. Cobalt-precorrin 3 + S-Adenosyl-L-methionine <=> Cobalt-precorrin 4 + S-Adenosyl-L-homocysteine (R05809, EC 2.1.1.131). Catalysed by precorrin-3B C17-methyltransferase / cobalt-factor III methyltransferase: A4R28_10370.
- D-Sorbitol <=> Sorbitol 6-phosphate. Protein N(pi)-phospho-L-histidine + D-Sorbitol <=> Protein histidine + Sorbitol 6-phosphate (R05820, EC 2.7.1.198). Catalysed by glucitol/sorbitol PTS system EIIA component: A4R28_19300; glucitol/sorbitol PTS system EIIB component: A4R28_19305; glucitol/sorbitol PTS system EIIC component: A4R28_19310.
- L-Allothreonine <=> Glycine. L-Allothreonine <=> Glycine + Acetaldehyde (R06171, EC 4.1.2.48). Catalysed by threonine aldolase: A4R28_17285.
- 4-Fluoromuconolactone <=> 2-Maleylacetate. 4-Fluoromuconolactone + H2O <=> 2-Maleylacetate + Hydrofluoric acid (R08121, EC 3.1.1.45). Catalysed by carboxymethylenebutenolidase: A4R28_09850, A4R28_10805.
- FADH2 <=> FAD. FADH2 + NAD+ <=> FAD + NADH + H+ (R09748, EC 1.5.1.36). Catalysed by flavin-dependent trigonelline monooxygenase, reductase component: A4R28_31950.
- 1D-chiro-Inositol <=> 1-Keto-D-chiro-inositol. 1D-chiro-Inositol + NAD+ <=> 1-Keto-D-chiro-inositol + NADH + H+ (R09951, EC 1.1.1.369). Catalysed by myo-inositol 2-dehydrogenase / D-chiro-inositol 1-dehydrogenase: A4R28_25895.
- 1-Keto-D-chiro-inositol <=> 2,4,6/3,5-Pentahydroxycyclohexanone (R09952, EC 5.3.99.11). Catalysed by 2-keto-myo-inositol isomerase: A4R28_22140.
- Furfural <=> 2-Furoate. Furfural + H2O + Oxygen <=> 2-Furoate + Hydrogen peroxide (R10212). Catalysed by 5-(hydroxymethyl)furfural/furfural oxidase: A4R28_21725, A4R28_21785.
- 2-Dehydro-3-deoxy-L-fuconate <=> 2,4-Diketo-3-deoxy-L-fuconate. 2-Dehydro-3-deoxy-L-fuconate + NAD+ <=> 2,4-Diketo-3-deoxy-L-fuconate + NADH + H+ (R10690, EC 1.1.1.434). Catalysed by 2-dehydro-3-deoxy-L-fuconate 4-dehydrogenase: A4R28_24895.
- (S)-2-Aminobutanoate <=> 2-Oxobutanoate. (S)-2-Aminobutanoate + 2-Oxoglutarate <=> 2-Oxobutanoate + L-Glutamate (R10991, EC 2.6.1.42). Catalysed by branched-chain amino acid aminotransferase: A4R28_02535, A4R28_15785.
- (S)-2-Aminobutanoate <=> gamma-L-Glutamyl-L-2-aminobutyrate. ATP + L-Glutamate + (S)-2-Aminobutanoate <=> ADP + Orthophosphate + gamma-L-Glutamyl-L-2-aminobutyrate (R10993, EC 6.3.2.2). Catalysed by glutamate---cysteine ligase: A4R28_29760.
- gamma-L-Glutamyl-L-2-aminobutyrate <=> Ophthalmate. ATP + gamma-L-Glutamyl-L-2-aminobutyrate + Glycine <=> ADP + Orthophosphate + Ophthalmate (R10994, EC 6.3.2.3). Catalysed by glutathione synthase: A4R28_24725.
- H. pylori KDO2-lipid IVA <=> Stearoyl-KDO2-lipid IVA. Octadecanoyl-[acyl-carrier protein] + H. pylori KDO2-lipid IVA <=> Stearoyl-KDO2-lipid IVA + Acyl-carrier protein (R12193, EC 2.3.1.-). Catalysed by Kdo2-lipid IVA lauroyltransferase/acyltransferase: A4R28_09650.
- Acyl-[acyl-carrier protein] <=> Acyl phosphate. Acyl-[acyl-carrier protein] + Orthophosphate <=> Acyl phosphate + Acyl-carrier protein (R12240, EC 2.3.1.274). Catalysed by phosphate acyltransferase: A4R28_04745.
- Acyl-[acyl-carrier protein] + Malonyl-[acyl-carrier protein] <=> 3-Oxoacyl-[acyl-carrier protein] + CO2 + Acyl-carrier protein (R02768, EC 2.3.1.179, 2.3.1.41). Catalysed by 3-oxoacyl-[acyl-carrier-protein] synthase I: A4R28_28335, A4R28_31175; 3-oxoacyl-[acyl-carrier-protein] synthase II: A4R28_03325, A4R28_09635, A4R28_09640, A4R28_25555.
- 1,3,4,6-Tetrachloro-1,4-cyclohexadiene + H2O <=> 2,4,5-Trichloro-2,5-cyclohexadiene-1-ol + Hydrochloric acid (R05369, EC 3.8.1.5). Catalysed by haloalkane dehalogenase: A4R28_27545.
- 2,4,5-Trichloro-2,5-cyclohexadiene-1-ol + H2O <=> 2,5-Dichloro-2,5-cyclohexadiene-1,4-diol + Hydrochloric acid (R05370, EC 3.8.1.5). Catalysed by haloalkane dehalogenase: A4R28_27545.
- Magnesium protoporphyrin monomethyl ester + S-Adenosyl-L-methionine + H2O <=> 13(1)-Hydroxy-magnesium-protoporphyrin IX 13-monomethyl ester + 5'-Deoxyadenosine + L-Methionine (R06268, EC 1.21.98.3). Catalysed by anaerobic magnesium-protoporphyrin IX monomethyl ester cyclase: A4R28_25290.
- 13(1)-Hydroxy-magnesium-protoporphyrin IX 13-monomethyl ester + S-Adenosyl-L-methionine <=> 13(1)-Oxo-magnesium-protoporphyrin IX 13-monomethyl ester + 5'-Deoxyadenosine + L-Methionine (R06269, EC 1.21.98.3). Catalysed by anaerobic magnesium-protoporphyrin IX monomethyl ester cyclase: A4R28_25290.
- 13(1)-Oxo-magnesium-protoporphyrin IX 13-monomethyl ester + S-Adenosyl-L-methionine <=> Divinylprotochlorophyllide + 5'-Deoxyadenosine + L-Methionine (R06270, EC 1.21.98.3). Catalysed by anaerobic magnesium-protoporphyrin IX monomethyl ester cyclase: A4R28_25290.

Other genes on the map:
- A4R28_20715: peptidase S41 [K00404; EC 7.1.1.9]
- A4R28_30260: peptidase S41 [K00404; EC 7.1.1.9]
- A4R28_20710: peptidase S41 [K00405]
- A4R28_30265: peptidase S41 [K00405]
- A4R28_20700: cytochrome C oxidase Cbb3 [K00406]
- A4R28_30275: cytochrome C oxidase Cbb3 [K00406]
- A4R28_32445: cytochrome C [K00406]
- A4R28_20705: nitrogen fixation protein FixQ [K00407]
- A4R28_30270: nitrogen fixation protein FixQ [K00407]
- A4R28_15950: ubiquinol-cytochrome c reductase iron-sulfur subunit [K00411; EC 7.1.1.8]
- A4R28_31600: ubiquinol-cytochrome c reductase iron-sulfur subunit [K00411; EC 7.1.1.8]
- A4R28_15945: cytochrome B [K00412]
- A4R28_31605: cytochrome B [K00412]
- A4R28_15940: ribosomal protein P2 [K00413]
- A4R28_01635: F0F1 ATP synthase subunit A [K02108]
- A4R28_01645: ATP F0F1 synthase subunit B' [K02109]
- A4R28_01650: ATP F0F1 synthase subunit B [K02109]
- A4R28_01640: ATP F0F1 synthase subunit C [K02110]
- A4R28_22535: F0F1 ATP synthase subunit alpha [K02111; EC 7.1.2.2, 7.2.2.1]
- A4R28_22525: F0F1 ATP synthase subunit beta [K02112; EC 7.1.2.2, 7.2.2.1]
- A4R28_22540: F0F1 ATP synthase subunit delta [K02113]
- A4R28_22520: F0F1 ATP synthase subunit epsilon [K02114]
- A4R28_22530: F0F1 ATP synthase subunit gamma [K02115]
- A4R28_01965: cytochrome C oxidase assembly protein [K02258]
- A4R28_01955: cytochrome c oxidase subunit I [K02274; EC 7.1.1.9]
- A4R28_32455: cytochrome ubiquinol oxidase subunit I [K02274; EC 7.1.1.9]
- A4R28_01950: cytochrome C oxidase subunit II [K02275; EC 7.1.1.9]
- A4R28_29960: cytochrome C oxidase subunit II [K02275; EC 7.1.1.9]
- A4R28_32450: cytochrome C oxidase subunit II [K02275; EC 7.1.1.9]
- A4R28_01970: cytochrome B562 [K02276; EC 7.1.1.9]
- A4R28_32460: cytochrome C oxidase subunit III [K02276; EC 7.1.1.9]
- A4R28_08015: cytochrome o ubiquinol oxidase subunit III [K02299]
- A4R28_31415: cytochrome o ubiquinol oxidase subunit III [K02299]
- A4R28_08020: cytochrome o ubiquinol oxidase subunit IV [K02300]
- A4R28_31420: cytochrome o ubiquinol oxidase subunit IV [K02300]
- A4R28_02335: transporter [K02431; EC 5.1.3.29]
- A4R28_05010: ribose ABC transporter [K02431; EC 5.1.3.29]
- A4R28_15510: lipopolysaccharide heptosyltransferase I [K02841; EC 2.4.99.23]
- A4R28_15505: lipopolysaccharide heptosyltransferase II [K02843; EC 2.4.99.24]
- A4R28_02300: ligase [K02847; EC 2.4.99.26]
- A4R28_02135: glycosyl transferase family 9 [K02849; EC 2.4.99.25]
- A4R28_13660: glycosyl transferase family 9 [K02849; EC 2.4.99.25]
- A4R28_31890: glycosyl transferase family 9 [K02849; EC 2.4.99.25]
- A4R28_11050: cell division protein [K03587; EC 3.4.16.4]
- A4R28_19825: monofunctional biosynthetic peptidoglycan transglycosylase [K03814; EC 2.4.99.28]
- A4R28_08185: NADH dehydrogenase [K03885; EC 1.6.5.9]
- A4R28_02625: penicillin-binding protein [K05366; EC 2.4.99.28, 3.4.16.4]
- A4R28_08785: penicillin-binding protein [K05366; EC 2.4.99.28, 3.4.16.4]
- A4R28_18120: penicillin-binding protein [K05366; EC 2.4.99.28, 3.4.16.4]
- A4R28_12315: penicillin-binding protein 1C [K05367; EC 2.4.99.28]
- A4R28_07665: D-alanyl-D-alanine carboxypeptidase [K07258; EC 3.4.16.4]
- A4R28_05615: cytochrome C [K08738]
- A4R28_16100: cytochrome C [K08738]
- A4R28_28065: cytochrome C [K08738]
- A4R28_29955: cytochrome ubiquinol oxidase subunit I [K15408; EC 7.1.1.9]

Modules complete in this genome:
- Valine/isoleucine biosynthesis, pyruvate => valine / 2-oxobutanoate => isoleucine (M00019)
- Serine biosynthesis, glycerate-3P => serine (M00020)
- Cysteine biosynthesis, serine => cysteine (M00021)
- Shikimate pathway, phosphoenolpyruvate + erythrose-4P => chorismate (M00022)
- Tryptophan biosynthesis, chorismate => tryptophan (M00023)
- Tetrahydrofolate biosynthesis, GTP => THF (M00126)
- Histidine biosynthesis, PRPP => histidine (M00026)
- Ornithine biosynthesis, glutamate => ornithine (M00028)
- Pyrimidine degradation, uracil => beta-alanine, thymine => 3-aminoisobutanoate (M00046)
- De novo purine biosynthesis, PRPP + glutamine => IMP (M00048)
- Adenine ribonucleotide biosynthesis, IMP => ADP,ATP (M00049)
- Guanine ribonucleotide biosynthesis, IMP => GDP,GTP (M00050)
- Pyrimidine ribonucleotide biosynthesis, UMP => UDP/UTP,CDP/CTP (M00052)
- Cytochrome c oxidase, cbb3-type (M00156)
- Polyamine biosynthesis, arginine => ornithine => putrescine (M00134)
- beta-Oxidation, acyl-CoA synthesis (M00086)
- GABA biosynthesis, eukaryotes, putrescine => GABA (M00135)
- Glucuronate degradation, glucuronate => pyruvate + glyceraldehyde-3P (M00061)
- ADP-LDmanHep biosynthesis, sedoheptulose-7P => ADP-LDmanHep (M00064)
- C1-unit interconversion, prokaryotes (M00140)
- Cysteine biosynthesis, homocysteine + serine => cysteine (M00338)
- Histidine degradation, histidine => N-formiminoglutamate => glutamate (M00045)
- NADH:quinone oxidoreductase, prokaryotes (M00144)
- Succinate dehydrogenase, prokaryotes (M00149)
- Citrate cycle, first carbon oxidation, oxaloacetate => 2-oxoglutarate (M00010)
- Citrate cycle, second carbon oxidation, 2-oxoglutarate => oxaloacetate (M00011)
- Glyoxylate cycle (M00012)
- Glycolysis, core module involving three-carbon compounds (M00002)
- Gluconeogenesis, oxaloacetate => fructose-6P (M00003)
- Pentose phosphate pathway (Pentose phosphate cycle) (M00004)
- PRPP biosynthesis, ribose-5P => PRPP (M00005)
- Pentose phosphate pathway, oxidative phase, glucose-6P => ribulose-5P (M00006)
- Glycolysis (Embden-Meyerhof pathway), glucose => pyruvate (M00001)
- NAD biosynthesis, aspartate => quinolinate => NAD (M00115)
- Glutathione biosynthesis, glutamate => glutathione (M00118)
- Pantothenate biosynthesis, valine/L-aspartate => pantothenate (M00119)
- Pentose phosphate pathway, non-oxidative phase, fructose-6P => ribose-5P (M00007)
- Entner-Doudoroff pathway, glucose-6P => glyceraldehyde-3P + pyruvate (M00008)
- Citrate cycle (TCA cycle, Krebs cycle) (M00009)
- Proline biosynthesis, glutamate => proline (M00015)
- Lysine biosynthesis, succinyl-DAP pathway, aspartate => lysine (M00016)
- Threonine biosynthesis, aspartate => homoserine => threonine (M00018)
- Coenzyme A biosynthesis, pantothenate => CoA (M00120)
- Biotin biosynthesis, pimeloyl-ACP/CoA => biotin (M00123)
- Propanoyl-CoA metabolism, propanoyl-CoA => succinyl-CoA (M00741)
- Cytochrome bc1 complex respiratory unit (M00151)
- Cytochrome c oxidase, prokaryotes (M00155)
- UDP-Glc biosynthesis, Glc => UDP-Glc (M00549)
- Galactonate degradation, De Ley-Doudoroff pathway, galactonate => glycerate-3P (M00552)
- Betaine biosynthesis, choline => betaine (M00555)
- Glycine cleavage system (M00621)
- Cytochrome o ubiquinol oxidase (M00417)
- Assimilatory nitrate reduction, nitrate => ammonia (M00531)
- Isoleucine biosynthesis, threonine => 2-oxobutanoate => isoleucine (M00570)
- F-type ATPase, prokaryotes and chloroplasts (M00157)
- Leucine biosynthesis, 2-oxoisovalerate => 2-oxoisocaproate (M00432)
- Fatty acid biosynthesis, initiation (M00082)
- Fatty acid biosynthesis, elongation (M00083)
- Pyruvate oxidation, pyruvate => acetyl-CoA (M00307)
- Phosphatidylcholine (PC) biosynthesis, PE => PC (M00091)
- Phosphatidylethanolamine (PE) biosynthesis, PA => PS => PE (M00093)
- Reductive pentose phosphate cycle (Calvin cycle) (M00165)
- CAM (Crassulacean acid metabolism), light (M00169)
- Nitrogen fixation, nitrogen => ammonia (M00175)
- Arginine biosynthesis, ornithine => arginine (M00844)
- dTDP-L-Rha biosynthesis, Glc-1P => dTDP-L-Rha (M00793)
- Glycogen biosynthesis, glucose-1P => glycogen/starch (M00854)
- Lipoic acid biosynthesis, plants and bacteria, octanoyl-ACP => dihydrolipoyl-E2/H (M00881)
- Molybdenum cofactor biosynthesis, GTP => molybdenum cofactor (M00880)
- Betaine degradation, bacteria, betaine => pyruvate (M00975)
- Proline degradation, proline => glutamate (M00970)
- Guanine ribonucleotide degradation, GMP => Urate (M00959)
- Cobalamin biosynthesis, aerobic, uroporphyrinogen III => precorrin 2 => cobyrinate a,c-diamide (M00925)
- UDP-GlcNAc biosynthesis, prokaryotes, Fru-6P => UDP-GlcNAc (M00909)
- Adenine ribonucleotide degradation, AMP => Urate (M00958)
- Ectoine degradation, ectoine => aspartate (M00919)
- UDP-MurNAc biosynthesis, Fru-6P => UDP-MurNAc (M00995)
- PreQ1 biosynthesis, GTP => 7-Aminomethyl-7-deazaguanine (M00988)
- UDP-Xyl/L-Ara biosynthesis, UDP-Glc => UDP-Xyl => UDP-L-Ala (M00997)
- UDP-GlcA/GalA biosynthesis, UDP-Glc => UDP-GlcA => UDP-GalA (M00999)
- UDP-Galf biosynthesis, UDP-Glc => UDP-Galf (M01004)

Related pathways:
- Glycolysis / Gluconeogenesis; Citrate cycle (TCA cycle); Pentose phosphate pathway; Pentose and glucuronate interconversions; Fructose and mannose metabolism; Galactose metabolism; Ascorbate and aldarate metabolism; Fatty acid biosynthesis; Fatty acid degradation; Ubiquinone and other terpenoid-quinone biosynthesis; Oxidative phosphorylation; Arginine biosynthesis; Purine metabolism; Pyrimidine metabolism; Alanine, aspartate and glutamate metabolism; Glycine, serine and threonine metabolism; Monobactam biosynthesis; Cysteine and methionine metabolism; Valine, leucine and isoleucine degradation; Valine, leucine and isoleucine biosynthesis; Lysine biosynthesis; Lysine degradation; Arginine and proline metabolism; Carbapenem biosynthesis; Histidine metabolism; Tyrosine metabolism; Phenylalanine metabolism; Chlorocyclohexane and chlorobenzene degradation; Benzoate degradation; Fluorobenzoate degradation; Furfural degradation; Tryptophan metabolism; Phenylalanine, tyrosine and tryptophan biosynthesis; Novobiocin biosynthesis; Phenazine biosynthesis; beta-Alanine metabolism; Taurine and hypotaurine metabolism; Phosphonate and phosphinate metabolism; Selenocompound metabolism; Cyanoamino acid metabolism; D-Amino acid metabolism; Glutathione metabolism; Starch and sucrose metabolism; Amino sugar and nucleotide sugar metabolism; Streptomycin biosynthesis; Polyketide sugar unit biosynthesis; Acarbose and validamycin biosynthesis; Lipopolysaccharide biosynthesis; O-Antigen nucleotide sugar biosynthesis; Exopolysaccharide biosynthesis; Peptidoglycan biosynthesis; Teichoic acid biosynthesis; Glycerolipid metabolism; Inositol phosphate metabolism; Glycerophospholipid metabolism; Sphingolipid metabolism; Pyruvate metabolism; Dioxin degradation; Xylene degradation; Toluene degradation; Chloroalkane and chloroalkene degradation; Naphthalene degradation; Aminobenzoate degradation; Glyoxylate and dicarboxylate metabolism; Propanoate metabolism; Styrene degradation; Butanoate metabolism; C5-Branched dibasic acid metabolism; One carbon pool by folate; Methane metabolism; Carbon fixation by Calvin cycle; Other carbon fixation pathways; Thiamine metabolism; Riboflavin metabolism; Vitamin B6 metabolism; Nicotinate and nicotinamide metabolism; Pantothenate and CoA biosynthesis; Biotin metabolism; Lipoic acid metabolism; Folate biosynthesis; Atrazine degradation; Porphyrin metabolism; Terpenoid backbone biosynthesis; Carotenoid biosynthesis; Pinene, camphor and geraniol degradation; Nitrogen metabolism; Sulfur metabolism; Caprolactam degradation; Biosynthesis of various other secondary metabolites; Biosynthesis of various plant secondary metabolites; Biosynthesis of unsaturated fatty acids
